Ascorbate and Aldarate Metabolism in Mus musculus
Subsystem of all_models_refined (auz107/DS_Lab), a genome-scale metabolic model of Mus musculus. It holds 13 reactions and 13 genes.

reaction | equation | compartment | EC | gene rule | PMID
D-Glucuronolactone:NAD+ oxidoreductase, mitochondrial | D-glucurono-6,3-lactone + 2 H2O + Nicotinamide adenine dinucleotide => D-Glucarate + 3 H+ + Nicotinamide adenine dinucleotide - reduced | mitochondrion | 1.2.1.3 | (Aldh4a1) or (Aldh2) or (Aldh4a1) or (Aldh1b1) | -
Gluconolactonase, endoplasmic reticulum | guln + H+ <=> L-Gulono-1,4-lactone + H2O | endoplasmic reticulum | 3.1.1.17, 3.1.1.25 | - | -
Glucuronolactone reductase | L-Gulono-1,4-lactone + Nicotinamide adenine dinucleotide phosphate <=> D-glucurono-6,3-lactone + H+ + Nicotinamide adenine dinucleotide phosphate - reduced | cytosol | 1.1.1.20 | - | -
D-Glucuronolactone:NAD+ oxidoreductase | D-glucurono-6,3-lactone + 2 H2O + Nicotinamide adenine dinucleotide => D-Glucarate + 3 H+ + Nicotinamide adenine dinucleotide - reduced | cytosol | 1.2.1.3 | (Aldh9a1) or (Aldh1a3) or (Aldh3a2) or (Aldh1a2) or (Aldh3a1) or (Aldh1a2) or (Aldh1a1) or (Aldh3b1) or (Aldh1a2) or (222) | -
Uronolactonase, endoplasmic reticulum | D-Glucuronate + H+ <=> D-glucurono-6,3-lactone + H2O | endoplasmic reticulum | 3.1.1.19 | - | -
Ascorbic acid oxidase | L-Ascorbate + 2 H+ + 2 Superoxide anion => Dehydroascorbate + 2 Hydrogen peroxide | cytosol | - | - | -
L-Dehydroascorbate lactonohydrolase | Dehydroascorbate + H2O => 2,3-Dioxo-L-gulonate + H+ | cytosol | 3.1.1.17 | - | -
2,3-dioxo-L-gulonate decarboxylase (L-lyxonate-forming) | 2,3-Dioxo-L-gulonate + H2O => CO2 + L-lyxonate | cytosol | 4.1.1.- | - | -
2,3-dioxo-L-gulonate decarboxylase (L-xylonate-forming) | 2,3-Dioxo-L-gulonate + H2O => CO2 + L-Xylonate | cytosol | 4.1.1.- | - | -
2,3-dioxo-L-gulonate:hydrogen peroxide oxireductase | 2,3-Dioxo-L-gulonate + Hydrogen peroxide => 2 H+ + Oxalate + L-Threonate | cytosol | - | - | -
2,3-dioxo-L-gulonate:hydrogen peroxide oxireductase | 2,3-Dioxo-L-gulonate + H2O => L-Erythrulose + H+ + Oxalate | cytosol | - | - | -
Dehydroascorbate reductase | Dehydroascorbate + H+ + Nicotinamide adenine dinucleotide phosphate - reduced => L-Ascorbate + Nicotinamide adenine dinucleotide phosphate | cytosol | - | (Glrx) or (Glrx2) or (Glrx2) | -
Glutathione dehydrogenase (dehydroascorbate reductase) | Dehydroascorbate + 2 Reduced glutathione => L-Ascorbate + Oxidized glutathione | cytosol | 1.8.5.1 | - | -

Genes: Glrx, Glrx2, Aldh9a1, Aldh1a3, Aldh3a2, Aldh1a2, Aldh3a1, Aldh1a1, Aldh3b1, 222, Aldh4a1, Aldh2, Aldh1b1